Nucleotide interconversion in Streptococcus mutans S1B
Subsystem of AGORA2 Streptococcus mutans S1B, a genome-scale metabolic model of Streptococcus mutans S1B, version 2.01. It holds 49 reactions and 45 genes.

reaction | equation | compartment | EC | gene rule | PMID
Adenylate Kinase | AMP + ATP ⇌ 2 ADP | cytosol | 2.7.4.3 | 857105.3.1554_17.peg | -
adenylate kinase (dTTP) | AMP + dTTP ⇌ ADP + dTDP | cytosol | - | 857105.3.1554_17.peg | -
Adentylate Kinase (GTP) | AMP + GTP ⇌ ADP + GDP | cytosol | 2.7.4.10, 2.7.4.4 | 857105.3.1554_17.peg | -
Adenylate Cyclase | ATP → 3,5-cyclic AMP(1-) + Diphosphate | cytosol | 4.6.1.1 | (I6L88_RS04170 [WP_002265026.1] or SMU102_RS02370) or (SMU102_RS02370 or I6L88_RS04170 [WP_002265026.1]) | -
Adenosine Kinase | Adenosine + ATP → ADP + AMP + H+ | cytosol | 2.7.1.20, 2.7.1.74 | SMU102_RS02875 or WP_002310474.1 | -
ADPribose Diphosphatase | ADPribose + H2O → AMP + 2 H+ + alpha-D-Ribose 5-phosphate | cytosol | 3.6.1.13 | SMU102_RS00655 or I6L88_RS01585 [WP_002263613.1] or SMU102_RS03185 or WP_002263556.1 | -
Adenylosuccinate Synthase | L-aspartate + GTP + IMP → N6-(1,2-Dicarboxyethyl)-AMP + GDP + 2 H+ + phosphate | cytosol | 6.3.4.4 | 857105.3.70.peg | -
3, 5-Bisphosphate Nucleotidase | H2O + adenosine 3,5-bismonophosphate(4-) → AMP + phosphate | cytosol | 3.1.3.7, 3.1.3.97 | - | -
CTP Synthase (NH3) | ATP + Ammonium + UTP → ADP + CTP + 2 H+ + phosphate | cytosol | 6.3.4.2 | SMU102_RS00795 or (WP_002264885.1 or SMU102_RS03485) | -
adenylate kinase (CTP) | AMP + CTP ⇌ ADP + CDP | cytosol | - | 857105.3.1554_17.peg | -
Cytidylate Kinase (CMP) | ATP + CMP ⇌ ADP + CDP | cytosol | 2.7.4.14, 2.7.4.25 | SMU102_RS05320 or WP_002264592.1 | -
Ribonucleoside-Diphosphate Reductase (CDP) | CDP + Reduced thioredoxin → dCDP + H2O + Oxidized thioredoxin | cytosol | 1.17.4.1 | SMU102_RS07760 and SMU102_RS06540 and SMU102_RS07765 | -
adenylate kinase (dCTP) | AMP + dCTP ⇌ ADP + dCDP | cytosol | - | 857105.3.1554_17.peg | -
Cytidylate Kinase (dCMP) | ATP + dCMP ⇌ ADP + dCDP | cytosol | 2.7.4.13, 2.7.4.14, 2.7.4.25 | WP_002264592.1 or SMU102_RS05320 | -
ribonucleoside-triphosphate reductase (CTP) | CTP + Reduced thioredoxin → dCTP + H2O + Oxidized thioredoxin | cytosol | 1.17.4.2 | SMU102_RS05555 | -
ATPcytidine 5-Phosphotransferase | ATP + Cytidine → ADP + CMP + H+ | cytosol | 2.7.1.213, 2.7.1.48 | SMU102_RS06760 or WP_002264340.1 | -
cytidine kinase (GTP) | Cytidine + GTP → CMP + GDP + H+ | cytosol | 2.7.1.213, 2.7.1.48 | SMU102_RS06760 or WP_002264340.1 | -
ITPcytidine 5-phosphotransferase | Cytidine + ITP(3-) → CMP + H+ + IDP(3-) | cytosol | 2.7.4.14 | WP_002264592.1 or SMU102_RS05320 | -
UTPcytidine 5-phosphotransferase | Cytidine + UTP → CMP + H+ + UDP | cytosol | 2.7.1.48 | SMU102_RS06760 or WP_002264340.1 | -
Deoxyadenosine Deaminase | 2-deoxyadenosine + H2O + H+ → Deoxyinosine + Ammonium | cytosol | 3.5.4.4 | WP_002265184.1 or SMU102_RS01095 | -
Deoxyguanylate Kinase (dGMP:ATP) | ATP + dGMP ⇌ ADP + dGDP | cytosol | 2.7.4.12, 2.7.4.13, 2.7.4.8 | (gmk [WP_002263045.1] or SMU102_RS06470) or (gmk [WP_002263045.1] or SMU102_RS06470) | -
adenylate kinase (dGTP) | AMP + dGTP ⇌ ADP + dGDP | cytosol | - | 857105.3.1554_17.peg | -
Deoxyuridine Kinase (ATP:Deoxyuridine) | ATP + Deoxyuridine → ADP + dUMP + H+ | cytosol | 2.7.1.145, 2.7.1.21 | SMU102_RS07245 or I6L88_RS03990 [WP_002264272.1] | -
Thymidylate Synthase | dUMP + 5,10-Methylenetetrahydrofolate → 7,8-Dihydrofolate + dTMP | cytosol | 2.1.1.45 | 857105.3.560_20.peg | -
DTMP Kinase | ATP + dTMP → ADP + dTDP | cytosol | 2.7.4.12, 2.7.4.13, 2.7.4.9 | SMU102_RS09035 or tmk [WP_002264028.1] | -
ATP:dUMP Phosphotransferase | ATP + dUMP ⇌ ADP + dUDP | cytosol | 3.2.1.18 | (SMU102_RS06470 or gmk [WP_002263045.1]) or tmk [WP_002264028.1] | -
adenylate kinase (dUTP) | AMP + dUTP ⇌ ADP + dUDP | cytosol | - | 857105.3.1554_17.peg | -
Deoxyuridine Phosphorylase | Deoxyuridine + phosphate ⇌ 2-Deoxy-D-ribose 1-phosphate + uracil | cytosol | 2.4.2.1, 2.4.2.2, 2.4.2.3, 2.4.2.4 | (SMU102_RS08515 or SMU102_RS08505) or (SMU102_RS05755 or WP_002264512.1) or (WP_002264102.1 or I6L88_RS03360 [WP_002264100.1] or WP_002264227.1) | -
IMP Dehydrogenase | H2O + IMP + NAD+ → H+ + NADH + Xanthosine 5-phosphate | cytosol | 1.1.1.205 | 857105.3.474_19.peg | -
GMP Synthase | ATP + L-glutamine + H2O + Xanthosine 5-phosphate → AMP + L-glutamate + GMP + 2 H+ + Diphosphate | cytosol | 6.3.5.2 | 857105.3.440_17.peg | -
Guanylate Kinase (GMP:ATP) | ATP + GMP ⇌ ADP + GDP | cytosol | 2.7.4.8 | (SMU102_RS06470 or gmk [WP_002263045.1]) or (SMU102_RS06470 or gmk [WP_002263045.1]) | -
guanylate kinase (GMPdATP) | dATP + GMP ⇌ dADP + GDP | cytosol | 2.7.4.8 | gmk [WP_002263045.1] or SMU102_RS06470 | -
adenylate kinase (dATP) | AMP + dATP ⇌ ADP + dADP | cytosol | - | 857105.3.1554_17.peg | -
ATP:AMP Phosphotransferase Ec:2.7.4.11 | ATP + dAMP(2-) ⇌ ADP + dADP | cytosol | 2.7.4.11 | SMU102_RS02095 or WP_002265067.1 | -
ATP:nucleoside-phosphate phosphotransferase | ATP + Nucleoside phosphate ⇌ ADP + Nucleoside diphosphate | cytosol | - | SMU102_RS06470 or gmk [WP_002263045.1] | -
Purine-Nucleoside Phosphorylase (Adenosine) | Adenosine + phosphate ⇌ Adenine + alpha-D-Ribose 1-phosphate | cytosol | 2.4.2.1 | (SMU102_RS08505 or SMU102_RS08515) or (I6L88_RS03360 [WP_002264100.1] or WP_002264102.1 or WP_002264227.1) | -
Purine-Nucleoside Phosphorylase (Xanthosine) | phosphate + xanthosine ⇌ alpha-D-Ribose 1-phosphate + Xanthine | cytosol | 2.4.2.-, 2.4.2.1 | (SMU102_RS08505 or SMU102_RS08515) or (I6L88_RS03360 [WP_002264100.1] or WP_002264102.1 or WP_002264227.1) | -
Ribonucleoside-Diphosphate Reductase (ADP) | ADP + Reduced thioredoxin → dADP + H2O + Oxidized thioredoxin | cytosol | 1.17.4.1 | SMU102_RS07760 and SMU102_RS06540 and SMU102_RS07765 | -
Ribonucleoside-Diphosphate Reductase (GDP) | GDP + Reduced thioredoxin → dGDP + H2O + Oxidized thioredoxin | cytosol | 1.17.4.1 | SMU102_RS06540 and SMU102_RS07760 and SMU102_RS07765 | -
Ribonucleoside-Diphosphate Reductase (UDP) | Reduced thioredoxin + UDP → dUDP + H2O + Oxidized thioredoxin | cytosol | 1.17.4.1 | SMU102_RS07760 and SMU102_RS06540 and SMU102_RS07765 | -
ribonucleoside-triphosphate reductase (ATP) | ATP + Reduced thioredoxin → dATP + H2O + Oxidized thioredoxin | cytosol | 1.17.4.2 | SMU102_RS05555 | -
ribonucleoside-triphosphate reductase (GTP) | GTP + Reduced thioredoxin → dGTP + H2O + Oxidized thioredoxin | cytosol | 1.17.4.2 | SMU102_RS05555 | -
Nucleoside triphosphate tripolyhydrolase | dGTP + H2O → Deoxyguanosine + triphosphate(5-) | cytosol | 3.1.5.1 | SMU102_RS05415 or WP_002264369.1 | -
adenylate kinase (Inorganic triphosphate) | AMP + triphosphate(5-) ⇌ ADP + Diphosphate | cytosol | 2.7.4.3 | WP_002265067.1 or SMU102_RS02095 | -
ribonucleoside-triphosphate reductase (UTP) | Reduced thioredoxin + UTP → dUTP + H2O + Oxidized thioredoxin | cytosol | 1.17.4.2 | SMU102_RS05555 | -
Thymidine Kinase (ATP:Thymidine) | ATP + Thymidine → ADP + dTMP + H+ | cytosol | 2.7.1.145, 2.7.1.21 | I6L88_RS03990 [WP_002264272.1] or SMU102_RS07245 | -
UMP Kinase | ATP + UMP ⇌ ADP + UDP | cytosol | 2.7.4.14, 2.7.4.22, 2.7.4.4 | (SMU102_RS02095 or WP_002265067.1) or (SMU102_RS06470 or gmk [WP_002263045.1]) | -
Uridine triphosphate:AMP phosphotransferase | AMP + UTP ⇌ ADP + UDP | cytosol | 2.7.4.10 | 857105.3.1554_17.peg | -
Guanosine Aminohydrolase | Guanosine + H2O + H+ ⇌ Ammonium + xanthosine | cytosol | 3.5.4.15 | SMU102_RS00290 or WP_002265325.1 | -

Genes: 857105.3.1554_17.peg, WP_002265067.1, SMU102_RS02095, I6L88_RS04170, SMU102_RS02370, SMU102_RS02875, WP_002310474.1, SMU102_RS00655, I6L88_RS01585, SMU102_RS03185, WP_002263556.1, 857105.3.70.peg, SMU102_RS00795, WP_002264885.1, SMU102_RS03485, SMU102_RS06760, WP_002264340.1, WP_002264592.1, SMU102_RS05320, WP_002265184.1, SMU102_RS01095, gmk, SMU102_RS06470, SMU102_RS09035, tmk, SMU102_RS07245, I6L88_RS03990, SMU102_RS08515, SMU102_RS08505, SMU102_RS05755, WP_002264512.1, WP_002264102.1, I6L88_RS03360, WP_002264227.1, 857105.3.440_17.peg, 857105.3.474_19.peg, SMU102_RS05415, WP_002264369.1, SMU102_RS07760, SMU102_RS06540, SMU102_RS07765, SMU102_RS05555, 857105.3.560_20.peg, SMU102_RS00290, WP_002265325.1